refData_noConstraints (opencobra/cobratoolbox): Transport, extracellular (part 7 of 11)
Organism: Homo sapiens
1550 reactions and 255 genes.

- Sodium [extracellular space] + L-alanine [extracellular space] + trans-4-hydroxy-L-proline [cytosol] -> Sodium [cytosol] + L-alanine [cytosol] + trans-4-hydroxy-L-proline [extracellular space]. exit of hydroxy-prloine across the basolateral surface of enterocytes, encoded by SLC1A4. PMID 14502423, 17475673. ASCT1 helps in absorption of hydroxy-proline by aiding in its exit from the enterocytes into the blood stream. The ASCT1 transport system operates as an obligatory amino acid exchanger, Na+ depedant manner. Alaine is the preeferred susbstrate.
- 2 Sodium [extracellular space] + Chloride [extracellular space] + trans-4-hydroxy-L-proline [extracellular space] -> 2 Sodium [cytosol] + Chloride [cytosol] + trans-4-hydroxy-L-proline [cytosol]. transport of L-OH-Proline by the apical IMINO amino acid transporters in kidney and intestine, encoded by SLC6A20 and CLTRN. PMID 19657969, 15632147, 18195088, 18400692, 19184091, 16052352. IMINO transporter is suggested to be a candidate for iminoglycinuria (PMID: 16052352). Associted with collectrin in kidney.
- trans-4-hydroxy-L-proline [extracellular space] <-> trans-4-hydroxy-L-proline [mitochondrion]. Transport of trans-4-hydroxy-L-proline, no gene assigned.
- iodide [extracellular space] <-> iodide [cytosol]. Iodide uniport, encoded by SLC5A8. PMID 1217270.
- 2 Sodium [extracellular space] + iodide [extracellular space] <-> 2 Sodium [cytosol] + iodide [cytosol]. Na+ / iodide cotransport, encoded by SLC5A5. PMID 10893432, 11034615, 12679487, 12748858, 15546855, 8559252, 8806637, 9341168.
- H2O [cytosol] + 2 Chloride [extracellular space] -> H2O [extracellular space] + 2 Chloride [cytosol]. chloride transport via hydroxide countertransport (2:1), encoded by (SLC26A6) or (SLC26A6) or (SLC26A6). PMID 12759755.
- 2 Chloride [extracellular space] + oxalate(2-) [cytosol] -> 2 Chloride [cytosol] + oxalate(2-) [extracellular space]. chloride transport via oxalate countertransport (2:1), encoded by (SLC26A6) or (SLC26A6) or (SLC26A6). PMID 12759755.
- 2 Bicarbonate [cytosol] + oxalate(2-) [extracellular space] -> 2 Bicarbonate [extracellular space] + oxalate(2-) [cytosol]. oxalate transport via bicarbonate countertransport, encoded by (SLC26A2) or (SLC26A1) or (SLC26A1) or (SLC26A1) or (SLC26A3). PMID 12759755.
- Bicarbonate [cytosol] + leukotriene C4(2-) [extracellular space] <-> Bicarbonate [extracellular space] + leukotriene C4(2-) [cytosol]. leukotriene C4 transport via bicarbonate countertransport, encoded by (SLCO1B1) or (SLCO1B3). PMID 10358072, 12507753, 9334206.
- Bicarbonate [cytosol] + prostaglandin D2(1-) [extracellular space] <-> Bicarbonate [extracellular space] + prostaglandin D2(1-) [cytosol]. prostaglandin transport via bicarbonate countertransport, encoded by SLCO2A1. PMID 12507753, 8787677, 9334206.
- Bicarbonate [cytosol] + prostaglandin E1(1-) [extracellular space] <-> Bicarbonate [extracellular space] + prostaglandin E1(1-) [cytosol]. prostaglandin transport via bicarbonate countertransport, encoded by SLCO2A1. PMID 12507753, 8787677, 9334206.
- Bicarbonate [cytosol] + prostaglandin E2(1-) [extracellular space] <-> Bicarbonate [extracellular space] + prostaglandin E2(1-) [cytosol]. prostaglandin transport via bicarbonate countertransport, encoded by (SLCO4A1) or (SLCO2A1) or (SLCO3A1) or (SLCO1A2). PMID 12507753, 8787677, 9334206.
- Bicarbonate [cytosol] + prostaglandin H2(1-) [extracellular space] <-> Bicarbonate [extracellular space] + prostaglandin H2(1-) [cytosol]. Prostaglandin H2 transport, no gene assigned. PMID 12827517, 12883891, 9187257.
- Bicarbonate [cytosol] + prostaglandin I2(1-) [extracellular space] <-> Bicarbonate [extracellular space] + prostaglandin I2(1-) [cytosol]. Prostaglandin I2 transport, no gene assigned. PMID 12827517, 12883891, 9187257.
- Bicarbonate [cytosol] + taurocholate [extracellular space] <-> Bicarbonate [extracellular space] + taurocholate [cytosol]. taurocholate transport via bicarbonate countertransport, encoded by (SLCO4A1) or (SLCO1A2) or (SLCO1B3) or (SLCO1B1). PMID 12507753, 9007731, 9334206.
- Bicarbonate [cytosol] + L-thyroxine [extracellular space] <-> Bicarbonate [extracellular space] + L-thyroxine [cytosol]. T4 transport via bicarbonate countertransport, encoded by (SLCO1C1) or (SLCO1A2) or (SLCO4A1) or (SLCO1B1). PMID 12507753, 9007731, 9334206.
- Bicarbonate [cytosol] + 3,3',5-triiodo-L-thyronine [extracellular space] <-> Bicarbonate [extracellular space] + 3,3',5-triiodo-L-thyronine [cytosol]. T3 transport via bicarbonate countertransport, encoded by (SLCO1B3) or (SLCO4A1) or (SLCO1B1) or (SLCO1A2) or (SLCO1C1). PMID 12507753, 9007731, 9334206.
- Bicarbonate [extracellular space] + 2 Sodium [extracellular space] -> Bicarbonate [cytosol] + 2 Sodium [cytosol]. Anion Exchanger (AE) TCDB:2.A.31.2.8, encoded by SLC4A5. PMID 14722772.
- 2 Bicarbonate [cytosol] + sulfate [extracellular space] -> 2 Bicarbonate [extracellular space] + sulfate [cytosol]. sulfate transport via bicarbonate countertransport, encoded by (SLC26A7) or (SLC26A9) or (SLC26A2) or (SLC26A7) or (SLC26A8) or (SLC26A11) or (SLC26A1) or (SLC26A8) or (SLC26A1) or (SLC26A1) or (SLC26A9) or (SLC26A3). PMID 12759755.
- Bicarbonate [cytosol] + Reduced glutathione [cytosol] + dopaminium(1+) [extracellular space] <-> Bicarbonate [extracellular space] + dopaminium(1+) [cytosol] + Reduced glutathione [extracellular space]. Resistance-Nodulation-Cell Division (RND) TCDB:2.A.60.1.14, encoded by SLCO1A2. PMID 14579113.
- 2 Sodium [extracellular space] + dopaminium(1+) [extracellular space] <-> 2 Sodium [cytosol] + dopaminium(1+) [cytosol]. Dopamine reversible transport in via sodium symport (1:2), encoded by (SLC6A2) or (SLC6A3). PMID 12719981.
- dopaminium(1+) [extracellular space] <-> dopaminium(1+) [cytosol]. Dopamine uniport, encoded by (SLC22A3) or (SLC22A2) or (SLC22A2) or (SLC22A5). PMID 12883891. SAB electrogenic, Na indepdendent & rev NJ
- H2O [cytosol] + ATP [cytosol] + dopaminium(1+) [cytosol] -> ADP [cytosol] + H+ [cytosol] + phosphate [cytosol] + dopaminium(1+) [extracellular space]. Dopamine secretion via secretory vesicle (ATP driven), encoded by (SLC18A1) or (SLC18A2). PMID 12827358, 15383652. SAB This reaction represents the ATP driven secretion of dopa from the cell.  It leaves out the vesicle because that is not a compartment.  ATP:H ratio is assumed as 1:3 for vacuolar ATPase and substrate:h ratio is 1:2.  This gives a 3:2 ratio for substrate:ATP
- Bicarbonate [cytosol] + arachidonate [extracellular space] + Reduced glutathione [cytosol] <-> Bicarbonate [extracellular space] + arachidonate [cytosol] + Reduced glutathione [extracellular space]. Resistance-Nodulation-Cell Division (RND) TCDB:2.A.60.1.2, encoded by SLCO2A1. PMID 11076394, 11076396, 14579113.
- arachidonate [extracellular space] <-> arachidonate [cytosol]. fatty acid transport via diffusion, encoded by SLC27A5. PMID 11788354, 12864740.
- Sodium [cytosol] + arachidonate [cytosol] <-> Sodium [extracellular space] + arachidonate [extracellular space]. fatty acid electroneutral transport, encoded by SLC27A5. PMID 10479480, 12856180, 15522816. electroneutral transport NJ
- Bicarbonate [cytosol] + arachidonate [extracellular space] + glutathionyl-leuc4 [cytosol] -> Bicarbonate [extracellular space] + arachidonate [cytosol] + glutathionyl-leuc4 [extracellular space]. Resistance-Nodulation-Cell Division (RND) TCDB:2.A.60.1.5, encoded by SLCO1B1. PMID 11076396, 14579113. Closed in the default model.
- H2O [cytosol] + ATP [cytosol] + arachidonate [cytosol] -> ADP [cytosol] + H+ [cytosol] + phosphate [cytosol] + arachidonate [extracellular space]. ATP-binding Cassette (ABC) TCDB:3.A.1.211.1, encoded by ABCA1. PMID 16858612.
- Bicarbonate [cytosol] + arachidonate [extracellular space] + S-glutathionyl-2-4-dinitrobenzene [cytosol] -> Bicarbonate [extracellular space] + arachidonate [cytosol] + S-glutathionyl-2-4-dinitrobenzene [extracellular space]. Resistance-Nodulation-Cell Division (RND) TCDB:2.A.60.1.5, encoded by SLCO1B1. PMID 11076396, 14579113. Closed in the default model.
- Bicarbonate [cytosol] + Reduced glutathione [cytosol] + Leukotriene D4 [extracellular space] <-> Bicarbonate [extracellular space] + Reduced glutathione [extracellular space] + Leukotriene D4 [cytosol]. Resistance-Nodulation-Cell Division (RND) TCDB:2.A.60.1.2, encoded by SLCO2A1. PMID 11076394, 11076396, 14579113.
- Bicarbonate [cytosol] + Reduced glutathione [cytosol] + 20-hydroxy-arachidonate [extracellular space] <-> Bicarbonate [extracellular space] + Reduced glutathione [extracellular space] + 20-hydroxy-arachidonate [cytosol]. Resistance-Nodulation-Cell Division (RND) TCDB:2.A.60.1.2, encoded by SLCO2A1. PMID 11076394, 11076396, 14579113.
- 20-hydroxy-arachidonate [extracellular space] <-> 20-hydroxy-arachidonate [cytosol]. Organic anion transporter 5 Utilized transport, encoded by SLC22A10. PMID 11023036, 12739169, 12856180, 12883891, 1554704, 18021224, 4553030, 793184, 8725559, 8781017.
- Bicarbonate [cytosol] + Reduced glutathione [cytosol] + leukotriene A4(1-) [extracellular space] <-> Bicarbonate [extracellular space] + leukotriene A4(1-) [cytosol] + Reduced glutathione [extracellular space]. Resistance-Nodulation-Cell Division (RND) TCDB:2.A.60.1.2, encoded by SLCO2A1. PMID 11076394, 11076396, 14579113.
- Bicarbonate [cytosol] + Reduced glutathione [cytosol] + leukotriene B4(1-) [extracellular space] <-> Bicarbonate [extracellular space] + Reduced glutathione [extracellular space] + leukotriene B4(1-) [cytosol]. Resistance-Nodulation-Cell Division (RND) TCDB:2.A.60.1.2, encoded by SLCO2A1. PMID 11076394, 11076396, 14579113.
- Bicarbonate [cytosol] + Reduced glutathione [cytosol] + leukotriene F4 [extracellular space] <-> Bicarbonate [extracellular space] + Reduced glutathione [extracellular space] + leukotriene F4 [cytosol]. Resistance-Nodulation-Cell Division (RND) TCDB:2.A.60.1.2, encoded by SLCO2A1. PMID 11076394, 11076396, 14579113.
- Bicarbonate [cytosol] + Reduced glutathione [cytosol] + prostaglandin A1(1-) [extracellular space] <-> Bicarbonate [extracellular space] + Reduced glutathione [extracellular space] + prostaglandin A1(1-) [cytosol]. Resistance-Nodulation-Cell Division (RND) TCDB:2.A.60.1.2, encoded by SLCO2A1. PMID 11076394, 11076396, 14579113.
- prostaglandin A1(1-) [extracellular space] <-> prostaglandin A1(1-) [cytosol]. Organic anion transporter 5 Utilized transport, encoded by SLC22A10. PMID 11023036, 12739169, 12856180, 12883891, 1554704, 18021224, 4553030, 793184, 8725559, 8781017.
- Bicarbonate [cytosol] + Reduced glutathione [cytosol] + prostaglandin-a2 [extracellular space] <-> Bicarbonate [extracellular space] + Reduced glutathione [extracellular space] + prostaglandin-a2 [cytosol]. Resistance-Nodulation-Cell Division (RND) TCDB:2.A.60.1.2, encoded by SLCO2A1. PMID 11076394, 11076396, 14579113.
- prostaglandin-a2 [extracellular space] <-> prostaglandin-a2 [cytosol]. Organic anion transporter 5 Utilized transport, encoded by SLC22A10. PMID 11023036, 12739169, 12856180, 12883891, 1554704, 18021224, 4553030, 793184, 8725559, 8781017.
- Bicarbonate [cytosol] + Reduced glutathione [cytosol] + prostaglandin-b1 [extracellular space] <-> Bicarbonate [extracellular space] + Reduced glutathione [extracellular space] + prostaglandin-b1 [cytosol]. Resistance-Nodulation-Cell Division (RND) TCDB:2.A.60.1.2, encoded by SLCO2A1. PMID 11076394, 11076396, 14579113.
- prostaglandin-b1 [extracellular space] <-> prostaglandin-b1 [cytosol]. Organic anion transporter 5 Utilized transport, encoded by SLC22A10. PMID 11023036, 12739169, 12856180, 12883891, 1554704, 18021224, 4553030, 793184, 8725559, 8781017.
- Bicarbonate [cytosol] + Reduced glutathione [cytosol] + prostaglandin-b2 [extracellular space] <-> Bicarbonate [extracellular space] + Reduced glutathione [extracellular space] + prostaglandin-b2 [cytosol]. Resistance-Nodulation-Cell Division (RND) TCDB:2.A.60.1.2, encoded by SLCO2A1. PMID 11076394, 11076396, 14579113.
- prostaglandin-b2 [extracellular space] <-> prostaglandin-b2 [cytosol]. Organic anion transporter 5 Utilized transport, encoded by SLC22A10. PMID 11023036, 12739169, 12856180, 12883891, 1554704, 18021224, 4553030, 793184, 8725559, 8781017.
- Bicarbonate [cytosol] + Reduced glutathione [cytosol] + prostaglandin C1(1-) [extracellular space] <-> Bicarbonate [extracellular space] + Reduced glutathione [extracellular space] + prostaglandin C1(1-) [cytosol]. Resistance-Nodulation-Cell Division (RND) TCDB:2.A.60.1.2, encoded by SLCO2A1. PMID 11076394, 11076396, 14579113.
- prostaglandin C1(1-) [extracellular space] <-> prostaglandin C1(1-) [cytosol]. Organic anion transporter 5 Utilized transport, encoded by SLC22A10. PMID 11023036, 12739169, 12856180, 12883891, 1554704, 18021224, 4553030, 793184, 8725559, 8781017.
- Bicarbonate [cytosol] + Reduced glutathione [cytosol] + prostaglandin-c2 [extracellular space] <-> Bicarbonate [extracellular space] + Reduced glutathione [extracellular space] + prostaglandin-c2 [cytosol]. Resistance-Nodulation-Cell Division (RND) TCDB:2.A.60.1.2, encoded by SLCO2A1. PMID 11076394, 11076396, 14579113.
- prostaglandin-c2 [extracellular space] <-> prostaglandin-c2 [cytosol]. Organic anion transporter 5 Utilized transport, encoded by SLC22A10. PMID 11023036, 12739169, 12856180, 12883891, 1554704, 18021224, 4553030, 793184, 8725559, 8781017.
- Bicarbonate [cytosol] + Reduced glutathione [cytosol] + prostaglandin-d1 [extracellular space] <-> Bicarbonate [extracellular space] + Reduced glutathione [extracellular space] + prostaglandin-d1 [cytosol]. Resistance-Nodulation-Cell Division (RND) TCDB:2.A.60.1.2, encoded by SLCO2A1. PMID 11076394, 11076396, 14579113.
- prostaglandin-d1 [extracellular space] <-> prostaglandin-d1 [cytosol]. Organic anion transporter 5 Utilized transport, encoded by SLC22A10. PMID 11023036, 12739169, 12856180, 12883891, 1554704, 18021224, 4553030, 793184, 8725559, 8781017.
- Bicarbonate [cytosol] + Reduced glutathione [cytosol] + prostaglandin D2(1-) [extracellular space] <-> Bicarbonate [extracellular space] + Reduced glutathione [extracellular space] + prostaglandin D2(1-) [cytosol]. Resistance-Nodulation-Cell Division (RND) TCDB:2.A.60.1.2, encoded by SLCO2A1. PMID 11076394, 11076396, 14579113.
- Bicarbonate [cytosol] + Reduced glutathione [cytosol] + prostaglandin-d3 [extracellular space] <-> Bicarbonate [extracellular space] + Reduced glutathione [extracellular space] + prostaglandin-d3 [cytosol]. Resistance-Nodulation-Cell Division (RND) TCDB:2.A.60.1.2, encoded by SLCO2A1. PMID 11076394, 11076396, 14579113.
- prostaglandin-d3 [extracellular space] <-> prostaglandin-d3 [cytosol]. Organic anion transporter 5 Utilized transport, encoded by SLC22A10. PMID 11023036, 12739169, 12856180, 12883891, 1554704, 18021224, 4553030, 793184, 8725559, 8781017.
- Bicarbonate [cytosol] + Reduced glutathione [cytosol] + prostaglandin E1(1-) [extracellular space] <-> Bicarbonate [extracellular space] + prostaglandin E1(1-) [cytosol] + Reduced glutathione [extracellular space]. Resistance-Nodulation-Cell Division (RND) TCDB:2.A.60.1.2, encoded by SLCO2A1. PMID 11076394, 11076396, 14579113.
- Bicarbonate [cytosol] + Reduced glutathione [cytosol] + prostaglandin-e3 [extracellular space] <-> Bicarbonate [extracellular space] + Reduced glutathione [extracellular space] + prostaglandin-e3 [cytosol]. Resistance-Nodulation-Cell Division (RND) TCDB:2.A.60.1.2, encoded by SLCO2A1. PMID 11076394, 11076396, 14579113.
- prostaglandin-e3 [extracellular space] <-> prostaglandin-e3 [cytosol]. Organic anion transporter 5 Utilized transport, encoded by SLC22A10. PMID 11023036, 12739169, 12856180, 12883891, 1554704, 18021224, 4553030, 793184, 8725559, 8781017.
- Bicarbonate [cytosol] + Reduced glutathione [cytosol] + prostaglandin-f1alpha [extracellular space] <-> Bicarbonate [extracellular space] + Reduced glutathione [extracellular space] + prostaglandin-f1alpha [cytosol]. Resistance-Nodulation-Cell Division (RND) TCDB:2.A.60.1.2, encoded by SLCO2A1. PMID 11076394, 11076396, 14579113.
- prostaglandin-f1alpha [extracellular space] <-> prostaglandin-f1alpha [cytosol]. Organic anion transporter 5 Utilized transport, encoded by SLC22A10. PMID 11023036, 12739169, 12856180, 12883891, 1554704, 18021224, 4553030, 793184, 8725559, 8781017.
- Bicarbonate [cytosol] + Reduced glutathione [cytosol] + prostaglandin F2alpha(1-) [extracellular space] <-> Bicarbonate [extracellular space] + prostaglandin F2alpha(1-) [cytosol] + Reduced glutathione [extracellular space]. Resistance-Nodulation-Cell Division (RND) TCDB:2.A.60.1.2, encoded by SLCO2A1. PMID 11076394, 11076396, 14579113.
- Bicarbonate [cytosol] + Reduced glutathione [cytosol] + prostaglandin-f2beta [extracellular space] <-> Bicarbonate [extracellular space] + Reduced glutathione [extracellular space] + prostaglandin-f2beta [cytosol]. Resistance-Nodulation-Cell Division (RND) TCDB:2.A.60.1.2, encoded by SLCO2A1. PMID 11076394, 11076396, 14579113.
- prostaglandin-f2beta [extracellular space] <-> prostaglandin-f2beta [cytosol]. Organic anion transporter 5 Utilized transport, encoded by SLC22A10. PMID 11023036, 12739169, 12856180, 12883891, 1554704, 18021224, 4553030, 793184, 8725559, 8781017.
- Bicarbonate [cytosol] + Reduced glutathione [cytosol] + prostaglandin-g2 [extracellular space] <-> Bicarbonate [extracellular space] + Reduced glutathione [extracellular space] + prostaglandin-g2 [cytosol]. Resistance-Nodulation-Cell Division (RND) TCDB:2.A.60.1.2, encoded by SLCO2A1. PMID 11076394, 11076396, 14579113.
- prostaglandin-g2 [extracellular space] <-> prostaglandin-g2 [cytosol]. Organic anion transporter 5 Utilized transport, encoded by SLC22A10. PMID 11023036, 12739169, 12856180, 12883891, 1554704, 18021224, 4553030, 793184, 8725559, 8781017.
- Bicarbonate [cytosol] + Reduced glutathione [cytosol] + prostaglandin H2(1-) [extracellular space] <-> Bicarbonate [extracellular space] + Reduced glutathione [extracellular space] + prostaglandin H2(1-) [cytosol]. Resistance-Nodulation-Cell Division (RND) TCDB:2.A.60.1.2, encoded by SLCO2A1. PMID 11076394, 11076396, 14579113.
- Bicarbonate [cytosol] + Reduced glutathione [cytosol] + prostaglandin I2(1-) [extracellular space] <-> Bicarbonate [extracellular space] + Reduced glutathione [extracellular space] + prostaglandin I2(1-) [cytosol]. Resistance-Nodulation-Cell Division (RND) TCDB:2.A.60.1.2, encoded by SLCO2A1. PMID 11076394, 11076396, 14579113.
- Bicarbonate [extracellular space] + Sodium [extracellular space] <-> Bicarbonate [cytosol] + Sodium [cytosol]. bicarbonate transport (Na/HCO3 cotransport), encoded by SLC4A7. PMID 10993873, 14722772.
- Bicarbonate [cytosol] + Reduced glutathione [cytosol] + ursodeoxycholate [extracellular space] -> Bicarbonate [extracellular space] + Reduced glutathione [extracellular space] + ursodeoxycholate [cytosol]. Resistance-Nodulation-Cell Division (RND) TCDB:2.A.60.1.14, encoded by SLCO1A2. PMID 11076394, 11076396, 14579113. Closed in the default model.
- 3 Bicarbonate [extracellular space] + Sodium [extracellular space] <-> 3 Bicarbonate [cytosol] + Sodium [cytosol]. Bicarbonate transport (Na/HCO3 1:3 cotransport), encoded by SLC4A5 or SLC4A4 or SLC4A5 or SLC4A5 or SLC4A5. PMID 11875267, 18077606. Na/hco3 co-transporter, expressed at the basolateral side, meant for uptake of hco3, expressed highly in the intestine (NBC1).
- Bicarbonate [cytosol] + Reduced glutathione [cytosol] + tauroursodeoxycholate [extracellular space] -> Bicarbonate [extracellular space] + Reduced glutathione [extracellular space] + tauroursodeoxycholate [cytosol]. Resistance-Nodulation-Cell Division (RND) TCDB:2.A.60.1.14, encoded by SLCO1A2. PMID 11076394, 11076396, 14579113. Closed in the default model.
- Bicarbonate [cytosol] + Reduced glutathione [cytosol] + glycoursodeoxycholate [extracellular space] -> Bicarbonate [extracellular space] + Reduced glutathione [extracellular space] + glycoursodeoxycholate [cytosol]. Resistance-Nodulation-Cell Division (RND) TCDB:2.A.60.1.14, encoded by SLCO1A2. PMID 11076394, 11076396, 14579113. Closed in the default model.
- Bicarbonate [cytosol] + glutathionyl-leuc4 [cytosol] + lithocholate [extracellular space] -> Bicarbonate [extracellular space] + glutathionyl-leuc4 [extracellular space] + lithocholate [cytosol]. Resistance-Nodulation-Cell Division (RND) TCDB:2.A.60.1.14, encoded by SLCO1A2. PMID 11076394, 11076396, 14579113. Closed in the default model.
- Bicarbonate [cytosol] + S-glutathionyl-2-4-dinitrobenzene [cytosol] + lithocholate [extracellular space] -> Bicarbonate [extracellular space] + S-glutathionyl-2-4-dinitrobenzene [extracellular space] + lithocholate [cytosol]. Resistance-Nodulation-Cell Division (RND) TCDB:2.A.60.1.14, encoded by SLCO1A2. PMID 11076394, 11076396, 14579113. Closed in the default model.
- Bicarbonate [cytosol] + S-glutathionyl-ethacrynic-acid [cytosol] + lithocholate [extracellular space] -> Bicarbonate [extracellular space] + S-glutathionyl-ethacrynic-acid [extracellular space] + lithocholate [cytosol]. Resistance-Nodulation-Cell Division (RND) TCDB:2.A.60.1.14, encoded by SLCO1A2. PMID 11076394, 11076396, 14579113. Closed in the default model.
- Bicarbonate [cytosol] + taurolithocholate [extracellular space] + glutathionyl-leuc4 [cytosol] -> Bicarbonate [extracellular space] + taurolithocholate [cytosol] + glutathionyl-leuc4 [extracellular space]. Resistance-Nodulation-Cell Division (RND) TCDB:2.A.60.1.14, encoded by SLCO1A2. PMID 11076394, 11076396, 14579113. Closed in the default model.
- Bicarbonate [cytosol] + taurolithocholate [extracellular space] + S-glutathionyl-2-4-dinitrobenzene [cytosol] -> Bicarbonate [extracellular space] + taurolithocholate [cytosol] + S-glutathionyl-2-4-dinitrobenzene [extracellular space]. Resistance-Nodulation-Cell Division (RND) TCDB:2.A.60.1.14, encoded by SLCO1A2. PMID 11076394, 11076396, 14579113. Closed in the default model.
- Bicarbonate [cytosol] + taurolithocholate [extracellular space] + S-glutathionyl-ethacrynic-acid [cytosol] -> Bicarbonate [extracellular space] + taurolithocholate [cytosol] + S-glutathionyl-ethacrynic-acid [extracellular space]. Resistance-Nodulation-Cell Division (RND) TCDB:2.A.60.1.14, encoded by SLCO1A2. PMID 11076394, 11076396, 14579113. Closed in the default model.
- Bicarbonate [cytosol] + glycolithocholate [extracellular space] + glutathionyl-leuc4 [cytosol] -> Bicarbonate [extracellular space] + glycolithocholate [cytosol] + glutathionyl-leuc4 [extracellular space]. Resistance-Nodulation-Cell Division (RND) TCDB:2.A.60.1.14, encoded by SLCO1A2. PMID 11076394, 11076396, 14579113. Closed in the default model.
- Bicarbonate [cytosol] + glycolithocholate [extracellular space] + S-glutathionyl-2-4-dinitrobenzene [cytosol] -> Bicarbonate [extracellular space] + glycolithocholate [cytosol] + S-glutathionyl-2-4-dinitrobenzene [extracellular space]. Resistance-Nodulation-Cell Division (RND) TCDB:2.A.60.1.14, encoded by SLCO1A2. PMID 11076394, 11076396, 14579113. Closed in the default model.
- Bicarbonate [cytosol] + glycolithocholate [extracellular space] + S-glutathionyl-ethacrynic-acid [cytosol] -> Bicarbonate [extracellular space] + glycolithocholate [cytosol] + S-glutathionyl-ethacrynic-acid [extracellular space]. Resistance-Nodulation-Cell Division (RND) TCDB:2.A.60.1.14, encoded by SLCO1A2. PMID 11076394, 11076396, 14579113. Closed in the default model.
- Bicarbonate [cytosol] + glutathionyl-leuc4 [cytosol] + ursodeoxycholate [extracellular space] -> Bicarbonate [extracellular space] + glutathionyl-leuc4 [extracellular space] + ursodeoxycholate [cytosol]. Resistance-Nodulation-Cell Division (RND) TCDB:2.A.60.1.14, encoded by SLCO1A2. PMID 11076394, 11076396, 14579113. Closed in the default model.
- Bicarbonate [cytosol] + S-glutathionyl-2-4-dinitrobenzene [cytosol] + ursodeoxycholate [extracellular space] -> Bicarbonate [extracellular space] + S-glutathionyl-2-4-dinitrobenzene [extracellular space] + ursodeoxycholate [cytosol]. Resistance-Nodulation-Cell Division (RND) TCDB:2.A.60.1.14, encoded by SLCO1A2. PMID 11076394, 11076396, 14579113. Closed in the default model.
- Bicarbonate [cytosol] + S-glutathionyl-ethacrynic-acid [cytosol] + ursodeoxycholate [extracellular space] -> Bicarbonate [extracellular space] + S-glutathionyl-ethacrynic-acid [extracellular space] + ursodeoxycholate [cytosol]. Resistance-Nodulation-Cell Division (RND) TCDB:2.A.60.1.14, encoded by SLCO1A2. PMID 11076394, 11076396, 14579113. Closed in the default model.
- Bicarbonate [cytosol] + tauroursodeoxycholate [extracellular space] + glutathionyl-leuc4 [cytosol] -> Bicarbonate [extracellular space] + tauroursodeoxycholate [cytosol] + glutathionyl-leuc4 [extracellular space]. Resistance-Nodulation-Cell Division (RND) TCDB:2.A.60.1.14, encoded by SLCO1A2. PMID 11076394, 11076396, 14579113. Closed in the default model.
- Bicarbonate [cytosol] + tauroursodeoxycholate [extracellular space] + S-glutathionyl-2-4-dinitrobenzene [cytosol] -> Bicarbonate [extracellular space] + tauroursodeoxycholate [cytosol] + S-glutathionyl-2-4-dinitrobenzene [extracellular space]. Resistance-Nodulation-Cell Division (RND) TCDB:2.A.60.1.14, encoded by SLCO1A2. PMID 11076394, 11076396, 14579113. Closed in the default model.
- Bicarbonate [cytosol] + tauroursodeoxycholate [extracellular space] + S-glutathionyl-ethacrynic-acid [cytosol] -> Bicarbonate [extracellular space] + tauroursodeoxycholate [cytosol] + S-glutathionyl-ethacrynic-acid [extracellular space]. Resistance-Nodulation-Cell Division (RND) TCDB:2.A.60.1.14, encoded by SLCO1A2. PMID 11076394, 11076396, 14579113. Closed in the default model.
- Bicarbonate [cytosol] + glycoursodeoxycholate [extracellular space] + glutathionyl-leuc4 [cytosol] -> Bicarbonate [extracellular space] + glycoursodeoxycholate [cytosol] + glutathionyl-leuc4 [extracellular space]. Resistance-Nodulation-Cell Division (RND) TCDB:2.A.60.1.14, encoded by SLCO1A2. PMID 11076394, 11076396, 14579113. Closed in the default model.
- Bicarbonate [cytosol] + glycoursodeoxycholate [extracellular space] + S-glutathionyl-2-4-dinitrobenzene [cytosol] -> Bicarbonate [extracellular space] + glycoursodeoxycholate [cytosol] + S-glutathionyl-2-4-dinitrobenzene [extracellular space]. Resistance-Nodulation-Cell Division (RND) TCDB:2.A.60.1.14, encoded by SLCO1A2. PMID 11076394, 11076396, 14579113. Closed in the default model.
- Bicarbonate [cytosol] + glycoursodeoxycholate [extracellular space] + S-glutathionyl-ethacrynic-acid [cytosol] -> Bicarbonate [extracellular space] + glycoursodeoxycholate [cytosol] + S-glutathionyl-ethacrynic-acid [extracellular space]. Resistance-Nodulation-Cell Division (RND) TCDB:2.A.60.1.14, encoded by SLCO1A2. PMID 11076394, 11076396, 14579113. Closed in the default model.
- Bicarbonate [cytosol] + glutathionyl-leuc4 [cytosol] + sulfoglycolithocholate(2-) [extracellular space] -> Bicarbonate [extracellular space] + glutathionyl-leuc4 [extracellular space] + sulfoglycolithocholate(2-) [cytosol]. Resistance-Nodulation-Cell Division (RND) TCDB:2.A.60.1.14, encoded by SLCO1A2. PMID 11076394, 11076396, 14579113. Closed in the default model.
- Bicarbonate [cytosol] + S-glutathionyl-2-4-dinitrobenzene [cytosol] + sulfoglycolithocholate(2-) [extracellular space] -> Bicarbonate [extracellular space] + S-glutathionyl-2-4-dinitrobenzene [extracellular space] + sulfoglycolithocholate(2-) [cytosol]. Resistance-Nodulation-Cell Division (RND) TCDB:2.A.60.1.14, encoded by SLCO1A2. PMID 11076394, 11076396, 14579113. Closed in the default model.
- Bicarbonate [cytosol] + S-glutathionyl-ethacrynic-acid [cytosol] + sulfoglycolithocholate(2-) [extracellular space] -> Bicarbonate [extracellular space] + S-glutathionyl-ethacrynic-acid [extracellular space] + sulfoglycolithocholate(2-) [cytosol]. Resistance-Nodulation-Cell Division (RND) TCDB:2.A.60.1.14, encoded by SLCO1A2. PMID 11076394, 11076396, 14579113. Closed in the default model.
- Bicarbonate [cytosol] + glutathionyl-leuc4 [cytosol] + 2-[(4R)-4-[(1S,2S,5R,7R,10R,11S,14R,15R)-2,15-dimethyl-5-(sulfonatooxy)tetracyclo[8.7.0.0^{2,7}.0^{11,15}]heptadecan-14-yl]pentanamido]ethane-1-sulfonate [extracellular space] -> Bicarbonate [extracellular space] + glutathionyl-leuc4 [extracellular space] + 2-[(4R)-4-[(1S,2S,5R,7R,10R,11S,14R,15R)-2,15-dimethyl-5-(sulfonatooxy)tetracyclo[8.7.0.0^{2,7}.0^{11,15}]heptadecan-14-yl]pentanamido]ethane-1-sulfonate [cytosol]. Resistance-Nodulation-Cell Division (RND) TCDB:2.A.60.1.14, encoded by SLCO1A2. PMID 11076394, 11076396, 14579113. Closed in the default model.
- Bicarbonate [cytosol] + S-glutathionyl-2-4-dinitrobenzene [cytosol] + 2-[(4R)-4-[(1S,2S,5R,7R,10R,11S,14R,15R)-2,15-dimethyl-5-(sulfonatooxy)tetracyclo[8.7.0.0^{2,7}.0^{11,15}]heptadecan-14-yl]pentanamido]ethane-1-sulfonate [extracellular space] -> Bicarbonate [extracellular space] + S-glutathionyl-2-4-dinitrobenzene [extracellular space] + 2-[(4R)-4-[(1S,2S,5R,7R,10R,11S,14R,15R)-2,15-dimethyl-5-(sulfonatooxy)tetracyclo[8.7.0.0^{2,7}.0^{11,15}]heptadecan-14-yl]pentanamido]ethane-1-sulfonate [cytosol]. Resistance-Nodulation-Cell Division (RND) TCDB:2.A.60.1.14, encoded by SLCO1A2. PMID 11076394, 11076396, 14579113. Closed in the default model.
- Bicarbonate [cytosol] + S-glutathionyl-ethacrynic-acid [cytosol] + 2-[(4R)-4-[(1S,2S,5R,7R,10R,11S,14R,15R)-2,15-dimethyl-5-(sulfonatooxy)tetracyclo[8.7.0.0^{2,7}.0^{11,15}]heptadecan-14-yl]pentanamido]ethane-1-sulfonate [extracellular space] -> Bicarbonate [extracellular space] + S-glutathionyl-ethacrynic-acid [extracellular space] + 2-[(4R)-4-[(1S,2S,5R,7R,10R,11S,14R,15R)-2,15-dimethyl-5-(sulfonatooxy)tetracyclo[8.7.0.0^{2,7}.0^{11,15}]heptadecan-14-yl]pentanamido]ethane-1-sulfonate [cytosol]. Resistance-Nodulation-Cell Division (RND) TCDB:2.A.60.1.14, encoded by SLCO1A2. PMID 11076394, 11076396, 14579113. Closed in the default model.
- Bicarbonate [cytosol] + sulfochenodeoxycholate [extracellular space] + glutathionyl-leuc4 [cytosol] -> Bicarbonate [extracellular space] + sulfochenodeoxycholate [cytosol] + glutathionyl-leuc4 [extracellular space]. Resistance-Nodulation-Cell Division (RND) TCDB:2.A.60.1.14, encoded by SLCO1A2. PMID 11076394, 11076396, 14579113. Closed in the default model.
- Bicarbonate [cytosol] + sulfochenodeoxycholate [extracellular space] + S-glutathionyl-2-4-dinitrobenzene [cytosol] -> Bicarbonate [extracellular space] + sulfochenodeoxycholate [cytosol] + S-glutathionyl-2-4-dinitrobenzene [extracellular space]. Resistance-Nodulation-Cell Division (RND) TCDB:2.A.60.1.14, encoded by SLCO1A2. PMID 11076394, 11076396, 14579113. Closed in the default model.
- Bicarbonate [cytosol] + sulfochenodeoxycholate [extracellular space] + S-glutathionyl-ethacrynic-acid [cytosol] -> Bicarbonate [extracellular space] + sulfochenodeoxycholate [cytosol] + S-glutathionyl-ethacrynic-acid [extracellular space]. Resistance-Nodulation-Cell Division (RND) TCDB:2.A.60.1.14, encoded by SLCO1A2. PMID 11076394, 11076396, 14579113. Closed in the default model.
- Bicarbonate [cytosol] + bilirubin(2-) [extracellular space] + glutathionyl-leuc4 [cytosol] -> Bicarbonate [extracellular space] + bilirubin(2-) [cytosol] + glutathionyl-leuc4 [extracellular space]. Resistance-Nodulation-Cell Division (RND) TCDB:2.A.60.1.14, encoded by SLCO1A2. PMID 11076396, 14579113. Closed in the default model.
- Bicarbonate [cytosol] + bilirubin(2-) [extracellular space] + S-glutathionyl-2-4-dinitrobenzene [cytosol] -> Bicarbonate [extracellular space] + bilirubin(2-) [cytosol] + S-glutathionyl-2-4-dinitrobenzene [extracellular space]. Resistance-Nodulation-Cell Division (RND) TCDB:2.A.60.1.14, encoded by SLCO1A2. PMID 11076396, 14579113. Closed in the default model.
- Bicarbonate [cytosol] + bilirubin(2-) [extracellular space] + S-glutathionyl-ethacrynic-acid [cytosol] -> Bicarbonate [extracellular space] + bilirubin(2-) [cytosol] + S-glutathionyl-ethacrynic-acid [extracellular space]. Resistance-Nodulation-Cell Division (RND) TCDB:2.A.60.1.14, encoded by SLCO1A2. PMID 11076396, 14579113. Closed in the default model.
- Bicarbonate [cytosol] + L-thyroxine [extracellular space] + glutathionyl-leuc4 [cytosol] -> Bicarbonate [extracellular space] + L-thyroxine [cytosol] + glutathionyl-leuc4 [extracellular space]. Resistance-Nodulation-Cell Division (RND) TCDB:2.A.60.1.14, encoded by SLCO1A2. PMID 11076396, 14579113. Closed in the default model.
- L-thyroxine [extracellular space] <-> L-thyroxine [cytosol]. T4 transport via facilitated diffusion, encoded by SLC16A2. PMID 12871948, 7981683.
- Bicarbonate [cytosol] + L-thyroxine [extracellular space] + S-glutathionyl-2-4-dinitrobenzene [cytosol] -> Bicarbonate [extracellular space] + L-thyroxine [cytosol] + S-glutathionyl-2-4-dinitrobenzene [extracellular space]. Resistance-Nodulation-Cell Division (RND) TCDB:2.A.60.1.14, encoded by SLCO1A2. PMID 11076396, 14579113. Closed in the default model.
- Bicarbonate [cytosol] + L-thyroxine [extracellular space] + S-glutathionyl-ethacrynic-acid [cytosol] -> Bicarbonate [extracellular space] + L-thyroxine [cytosol] + S-glutathionyl-ethacrynic-acid [extracellular space]. Resistance-Nodulation-Cell Division (RND) TCDB:2.A.60.1.14, encoded by SLCO1A2. PMID 11076396, 14579113. Closed in the default model.
- Bicarbonate [cytosol] + 3,3',5-triiodo-L-thyronine [extracellular space] + glutathionyl-leuc4 [cytosol] -> Bicarbonate [extracellular space] + 3,3',5-triiodo-L-thyronine [cytosol] + glutathionyl-leuc4 [extracellular space]. Resistance-Nodulation-Cell Division (RND) TCDB:2.A.60.1.14, encoded by SLCO1A2. PMID 11076396, 14579113. Closed in the default model.
- 3,3',5-triiodo-L-thyronine [extracellular space] <-> 3,3',5-triiodo-L-thyronine [cytosol]. T3 transport via facilitated diffusion, encoded by SLC16A2. PMID 12871948, 7981683.
- Bicarbonate [cytosol] + 3,3',5-triiodo-L-thyronine [extracellular space] + S-glutathionyl-2-4-dinitrobenzene [cytosol] -> Bicarbonate [extracellular space] + 3,3',5-triiodo-L-thyronine [cytosol] + S-glutathionyl-2-4-dinitrobenzene [extracellular space]. Resistance-Nodulation-Cell Division (RND) TCDB:2.A.60.1.14, encoded by SLCO1A2. PMID 11076396, 14579113. Closed in the default model.
- Bicarbonate [cytosol] + 3,3',5-triiodo-L-thyronine [extracellular space] + S-glutathionyl-ethacrynic-acid [cytosol] -> Bicarbonate [extracellular space] + 3,3',5-triiodo-L-thyronine [cytosol] + S-glutathionyl-ethacrynic-acid [extracellular space]. Resistance-Nodulation-Cell Division (RND) TCDB:2.A.60.1.14, encoded by SLCO1A2. PMID 11076396, 14579113. Closed in the default model.
- Bicarbonate [cytosol] + glutathionyl-leuc4 [cytosol] + reverse-triiodthyronine [extracellular space] -> Bicarbonate [extracellular space] + glutathionyl-leuc4 [extracellular space] + reverse-triiodthyronine [cytosol]. Resistance-Nodulation-Cell Division (RND) TCDB:2.A.60.1.14, encoded by SLCO1A2. PMID 11076396, 14579113. Closed in the default model.
- Bicarbonate [cytosol] + S-glutathionyl-2-4-dinitrobenzene [cytosol] + reverse-triiodthyronine [extracellular space] -> Bicarbonate [extracellular space] + S-glutathionyl-2-4-dinitrobenzene [extracellular space] + reverse-triiodthyronine [cytosol]. Resistance-Nodulation-Cell Division (RND) TCDB:2.A.60.1.14, encoded by SLCO1A2. PMID 11076396, 14579113. Closed in the default model.
- Bicarbonate [cytosol] + S-glutathionyl-ethacrynic-acid [cytosol] + reverse-triiodthyronine [extracellular space] -> Bicarbonate [extracellular space] + S-glutathionyl-ethacrynic-acid [extracellular space] + reverse-triiodthyronine [cytosol]. Resistance-Nodulation-Cell Division (RND) TCDB:2.A.60.1.14, encoded by SLCO1A2. PMID 11076396, 14579113. Closed in the default model.
- Bicarbonate [cytosol] + prostaglandin E2(1-) [extracellular space] + glutathionyl-leuc4 [cytosol] -> Bicarbonate [extracellular space] + prostaglandin E2(1-) [cytosol] + glutathionyl-leuc4 [extracellular space]. Resistance-Nodulation-Cell Division (RND) TCDB:2.A.60.1.14, encoded by SLCO1A2. PMID 11076396, 14579113. Closed in the default model.
- prostaglandin E2(1-) [extracellular space] <-> prostaglandin E2(1-) [cytosol]. prostaglandin uniport, encoded by (SLC22A2) or (SLC22A2) or (SLC22A1). PMID 12827517, 12883891, 9187257. electrogenic, Na indepdendent & rev NJ
- H2O [cytosol] + ATP [cytosol] + prostaglandin E2(1-) [cytosol] -> ADP [cytosol] + H+ [cytosol] + phosphate [cytosol] + prostaglandin E2(1-) [extracellular space]. prostaglandine E2 transport (ATP-dependent), encoded by ABCC4. PMID 11447229, 12637526, 12835412.
- Bicarbonate [cytosol] + prostaglandin E2(1-) [extracellular space] + S-glutathionyl-2-4-dinitrobenzene [cytosol] -> Bicarbonate [extracellular space] + prostaglandin E2(1-) [cytosol] + S-glutathionyl-2-4-dinitrobenzene [extracellular space]. Resistance-Nodulation-Cell Division (RND) TCDB:2.A.60.1.14, encoded by SLCO1A2. PMID 11076396, 14579113. Closed in the default model.
- Bicarbonate [cytosol] + prostaglandin E2(1-) [extracellular space] + S-glutathionyl-ethacrynic-acid [cytosol] -> Bicarbonate [extracellular space] + prostaglandin E2(1-) [cytosol] + S-glutathionyl-ethacrynic-acid [extracellular space]. Resistance-Nodulation-Cell Division (RND) TCDB:2.A.60.1.14, encoded by SLCO1A2. PMID 11076396, 14579113. Closed in the default model.
- Bicarbonate [cytosol] + arachidonate [extracellular space] + S-glutathionyl-ethacrynic-acid [cytosol] -> Bicarbonate [extracellular space] + arachidonate [cytosol] + S-glutathionyl-ethacrynic-acid [extracellular space]. Resistance-Nodulation-Cell Division (RND) TCDB:2.A.60.1.5, encoded by SLCO1B1. PMID 11076396, 14579113. Closed in the default model.
- Bicarbonate [cytosol] + leukotriene C4(2-) [extracellular space] + glutathionyl-leuc4 [cytosol] -> Bicarbonate [extracellular space] + leukotriene C4(2-) [cytosol] + glutathionyl-leuc4 [extracellular space]. Resistance-Nodulation-Cell Division (RND) TCDB:2.A.60.1.5, encoded by SLCO1B1. PMID 11076396, 14579113. Closed in the default model.